# Carbon fixation pathways in prokaryotes - Helicobacter pylori v225d
KEGG pathway hpv00720
Organism: Helicobacter pylori v225d (Prokaryotes > Bacteria > Campylobacterota > Helicobacter)
Projected from a reference pathway through KEGG orthologs, so not all of it need apply to this organism.
Only part of this genome's gene assignments is listed here.
Class: Metabolism > Energy metabolism

[Phosphate acetyltransferase-acetate kinase pathway, acetyl-CoA => acetate (module M00579, complete in this genome)]
Step 1: Acetyl-CoA <=> Acetyl phosphate. Acetyl-CoA + Orthophosphate <=> CoA + Acetyl phosphate (R00230, EC 2.3.1.8). Catalysed by phosphate acetyltransferase: pta (HPV225_0925).
Step 2: Acetyl phosphate <=> Acetate. ATP + Acetate <=> ADP + Acetyl phosphate (R00315, EC 2.7.2.1). Catalysed by acetate kinase: ackA (HPV225_0924).

[Reductive citrate cycle (Arnon-Buchanan cycle) (module M00173, partly present)]
Step 1: Acetyl-CoA => Pyruvate. 2 Reduced ferredoxin + Acetyl-CoA + CO2 + 2 H+ <=> 2 Oxidized ferredoxin + Pyruvate + CoA (R01196, EC 1.2.7.1, 1.2.7.11). Catalysed by pyruvate ferredoxin oxidoreductase alpha subunit: HPV225_1129; pyruvate ferredoxin oxidoreductase beta subunit: HPV225_1130; pyruvate ferredoxin oxidoreductase delta subunit: HPV225_1128; pyruvate ferredoxin oxidoreductase gamma subunit: HPV225_1127; 2-oxoglutarate/2-oxoacid ferredoxin oxidoreductase subunit alpha: HPV225_0596; 2-oxoglutarate/2-oxoacid ferredoxin oxidoreductase subunit beta: HPV225_0597.
Step 2: Pyruvate => Phosphoenolpyruvate. ATP + Pyruvate + H2O <=> AMP + Phosphoenolpyruvate + Orthophosphate (R00199, EC 2.7.9.2). Catalysed by pyruvate, water dikinase: ppsA (HPV225_0131).
Step 3: Phosphoenolpyruvate => Oxaloacetate. Reaction R00345.
Step 4: Oxaloacetate => (S)-Malate. Reaction R00342.
Step 5: (S)-Malate <=> Fumarate. (S)-Malate <=> Fumarate + H2O (R01082, EC 4.2.1.2). Catalysed by fumarate hydratase, class II: fumC (HPV225_1361).
Step 6: Fumarate <=> Succinate. Quinone + Succinate <=> Hydroquinone + Fumarate (R02164, EC 1.3.5.1). Catalysed by succinate dehydrogenase flavoprotein subunit: HPV225_0206; succinate dehydrogenase iron-sulfur subunit: HPV225_0205; succinate dehydrogenase subunit C: HPV225_0207.
Step 7: Succinate => Succinyl-CoA. Reaction R00405.
Step 8: Succinyl-CoA => 2-Oxoglutarate. 2 Reduced ferredoxin + Succinyl-CoA + CO2 + 2 H+ <=> 2 Oxidized ferredoxin + 2-Oxoglutarate + CoA (R01197, EC 1.2.7.11, 1.2.7.3). Catalysed by 2-oxoglutarate/2-oxoacid ferredoxin oxidoreductase subunit alpha: HPV225_0596; 2-oxoglutarate/2-oxoacid ferredoxin oxidoreductase subunit beta: HPV225_0597; 2-oxoglutarate ferredoxin oxidoreductase subunit delta: HPV225_0595; 2-oxoglutarate ferredoxin oxidoreductase subunit gamma: HPV225_0598.
Step 9: 2-Oxoglutarate => Isocitrate. Isocitrate + NADP+ <=> 2-Oxoglutarate + CO2 + NADPH + H+ (R00267, EC 1.1.1.42). Catalysed by isocitrate dehydrogenase: icd (HPV225_0035).
Step 10: Isocitrate => cis-Aconitate. Isocitrate <=> cis-Aconitate + H2O (R01900, EC 4.2.1.3). Catalysed by aconitate hydratase 2 / 2-methylisocitrate dehydratase: acnB (HPV225_0790).
Step 11: cis-Aconitate => Citrate. Citrate <=> cis-Aconitate + H2O (R01325, EC 4.2.1.3). Catalysed by aconitate hydratase 2 / 2-methylisocitrate dehydratase: acnB.
Step 12: Citrate => (3S)-Citryl-CoA. Reaction R01322.
Step 13: (3S)-Citryl-CoA => Oxaloacetate + Acetyl-CoA. Reaction R00354.

[Further reactions]
Acetyl-CoA => Malonyl-CoA. ATP + Acetyl-CoA + HCO3- <=> ADP + Orthophosphate + Malonyl-CoA (R00742, EC 6.4.1.2). Catalysed by acetyl-CoA carboxylase, biotin carboxylase subunit: accC (HPV225_1101); acetyl-CoA carboxylase carboxyl transferase subunit alpha: accA (HPV225_0563); acetyl-CoA carboxylase carboxyl transferase subunit beta: accD (HPV225_0977); acetyl-CoA carboxylase biotin carboxyl carrier protein: accB (HPV225_1100).
Acetoacetyl-CoA => Acetyl-CoA. 2 Acetyl-CoA <=> CoA + Acetoacetyl-CoA (R00238, EC 2.3.1.9). Catalysed by acetyl-CoA C-acetyltransferase: HPV225_0697.
10-Formyltetrahydrofolate => 5,10-Methenyltetrahydrofolate. 5,10-Methenyltetrahydrofolate + H2O <=> 10-Formyltetrahydrofolate + H+ (R01655, EC 3.5.4.9). Catalysed by methylenetetrahydrofolate dehydrogenase (NADP+) / methenyltetrahydrofolate cyclohydrolase: HPV225_0583.
5,10-Methenyltetrahydrofolate => 5,10-Methylenetetrahydrofolate. 5,10-Methylenetetrahydrofolate + NADP+ <=> 5,10-Methenyltetrahydrofolate + NADPH (R01220, EC 1.5.1.5). Catalysed by methylenetetrahydrofolate dehydrogenase (NADP+) / methenyltetrahydrofolate cyclohydrolase: HPV225_0583.

[Modules complete in this genome]
Phosphate acetyltransferase-acetate kinase pathway, acetyl-CoA => acetate (M00579)
